# Nitrogen metabolism - Listeria monocytogenes J1-220 (serotype 4b)
KEGG pathway lmoz00910
Organism: Listeria monocytogenes J1-220 (serotype 4b) (Prokaryotes > Bacteria > Bacilli > Listeria)
Genes are placed on KEGG's reference pathway by orthology. The organism may not use every step.
Only part of this genome's gene assignments is listed here.
Class: Metabolism > Energy metabolism

The biological process of the nitrogen cycle is a complex interplay among different microorganisms catalyzing different reactions, where nitrogen is found in various oxidation states ranging from +5 in nitrate to -3 in ammonia. The core nitrogen cycle involves four reduction pathways and two oxidation pathways. Nitrogen fixation is the process of reducing atmospheric molecular nitrogen to ammonia, a biologically useful reduced form incorporated into amino acids and other vital compounds. The ability of fixing atmospheric nitrogen by the nitrogenase enzyme complex is present in restricted prokaryotes (diazotrophs). The other reduction pathways are assimilatory nitrate reduction and dissimilatory nitrate reduction both for conversion to ammonia, and denitrification. Denitrification is a respiration in which nitrate or nitrite is reduced as a terminal electron acceptor under low oxygen or anoxic conditions, producing gaseous nitrogen compounds (N2, NO and N2O) to the atmosphere. The two oxidation pathways are nitrification and anaerobic ammonium oxidation (anammox). Nitrification is the oxidation of ammonia (NH3) with oxygen into nitrite followed by the oxidation of nitrite into nitrate. The first step is performed by ammonia-oxidizing microorganisms (e.g., Nitrosomonas and Nitrosococcus) and the second step by nitrite-oxidizing microorganisms (e.g., Nitrobacter). Anammox is a biochemical process of oxidizing ammonium (NH4+) into dinitrogen gas (N2) using nitrite as an electron acceptor. It occurs in the anammoxosome, a membrane bound compartment inside the cytoplasm, of anammox bacteria (e.g., Planctomycetes).

Reactions:
  Carbamoyl phosphate => Carbamate. ATP + Carbamate <=> ADP + Carbamoyl phosphate (R01395, EC 2.7.2.2). Catalysed by carbamate kinase: arcC (LM1816_03712).
  Ammonia => L-Glutamine. ATP + L-Glutamate + Ammonia <=> ADP + Orthophosphate + L-Glutamine (R00253, EC 6.3.1.2). Catalysed by glutamine synthetase: glnA (LM1816_15152).
  L-Glutamate <=> Ammonia. L-Glutamate + NADP+ + H2O <=> 2-Oxoglutarate + Ammonia + NADPH + H+ (R00248, EC 1.4.1.13, 1.4.1.4). Catalysed by glutamate dehydrogenase (NADP+): LM1816_09852; glutamate synthase (NADPH) large chain: gltB (LM1816_19195); glutamate synthase (NADPH) small chain: gltD (LM1816_07247).
  L-Glutamine => L-Glutamate. 2 L-Glutamate + NADP+ <=> L-Glutamine + 2-Oxoglutarate + NADPH + H+ (R00114, EC 1.4.1.13). Catalysed by glutamate synthase (NADPH) large chain: gltB; glutamate synthase (NADPH) small chain: gltD.
  CO2 => HCO3-. HCO3- + H+ <=> CO2 + H2O (R10092, EC 4.2.1.1). Catalysed by carbonic anhydrase: LM1816_04933.
